filtered-Reactions.tbl (DriesClose/Validation-PaRMMoSaHN): NAD de novo biosynthesis III
Organism: an organism or community that the file does not name
4 reactions and 4 genes.

1. deamido-NAD+:ammonia ligase (AMP-forming) (rxn00138_c0), EC 6.3.5.1
   NH3 + ATP + Deamido-NAD → 2 H+ + NAD + AMP + PPi  (cytosol)
   Genes: OCPOBL_24195
   KEGG R00189; MetaNetX MNXR101897

2. Deamido-NAD+:L-glutamine amido-ligase (AMP-forming) (rxn00190_c0), EC 6.3.5.1
   H2O + ATP + L-Glutamine + Deamido-NAD → 2 H+ + NAD + L-Glutamate + AMP + PPi  (cytosol)
   Genes: OCPOBL_24195
   KEGG R00257; MetaNetX MNXR97678

3. glycerone phosphate:iminosuccinate alkyltransferase (cyclizing) (rxn02988_c0), EC 2.5.1.72
   Iminoaspartate + Glycerone-phosphate → 2 H2O + Phosphate + Quinolinate  (cytosol)
   Genes: OCPOBL_14040
   KEGG R04292; MetaNetX MNXR103400

4. Nicotinate-nucleotide:pyrophosphate phosphoribosyltransferase (carboxylating) (rxn02402_c0), EC 2.4.2.19
   H+ + PRPP + Quinolinate → CO2 + PPi + Nicotinate ribonucleotide  (cytosol)
   Genes: OCPOBL_14030 or OCPOBL_14035
   KEGG R03348; MetaNetX MNXR101980

Genes: OCPOBL_24195, OCPOBL_14030, OCPOBL_14035, OCPOBL_14040